One subsystem of 2702.482 (emmamglass/bacterialvaginosis_interactions), a genome-scale metabolic model of Gardnerella vaginalis: 4 reactions and 3 genes.
The model file names no subsystems; reactions are grouped by the subsystem or pathway that their identifiers have in BiGG, VMH, KEGG or MetaCyc, so a group may be only a fragment of its pathway.
The model names genes by KEGG entries, such as gvh:HMPREF9231_0304. These are probably homologs, not this organism's own genes.

1. Propionyl-Coa Carboxylase, EC 6.4.1.3
   Propionyl-CoA + ATP + H2CO3 → D-methylmalonyl-CoA + ADP + Phosphate + H+  (cytosol)
   Genes: gvh:HMPREF9231_0304 or gva:HMPREF0424_1199

2. Valine Transaminase, EC 2.6.1.42, 2.6.1.6
   L-Valine + 2-Oxoglutarate ⇌ 3-Methyl-2-oxobutanoate + L-Glutamate  (cytosol)
   Genes: gva:HMPREF0424_0858

3. Isoleucine Transaminase, EC 2.6.1.42
   L-Isoleucine + 2-Oxoglutarate ⇌ 3MOP + L-Glutamate  (cytosol)
   Genes: gva:HMPREF0424_0858

4. BRANCHED-CHAINAMINOTRANSFERLEU-RXN, EC 2.6.1.42, 2.6.1.6, 2.6.1.67
   L-Leucine + 2-Oxoglutarate ⇌ 4MOP + L-Glutamate  (cytosol)
   Genes: gva:HMPREF0424_0858

Genes: gvh:HMPREF9231_0304, gva:HMPREF0424_1199, gva:HMPREF0424_0858

Subsystem: Valine, leucine and isoleucine degradation